One subsystem of Aliivibrio_salmonicida_A_A25_bc69_testmultiplegenomes (TheMEMOLab/SalmonMicrobialGenomeAtlas_SMGA), a genome-scale metabolic model of Aliivibrio salmonicida: 7 reactions and 11 genes.
The model file names no subsystems; reactions are grouped by the subsystem or pathway that their identifiers have in BiGG, VMH, KEGG or MetaCyc, so a group may be only a fragment of its pathway.

1. UDP glucose 4 epimerase, EC 5.1.3.2
   UDPglucose <-> UDPgalactose  (cytosol)
   Genes: Aliivibrio_salmonicida_A_A25_bc69__testmultiplegenomes.RAST.CDS.169 or Aliivibrio_salmonicida_A_A25_bc69__testmultiplegenomes.RAST.CDS.4234

2. UDP glucose alpha D galactose 1 phosphate uridylyltransferase, EC 2.7.7.12
   UDPglucose + Alpha-D-Galactose 1-phosphate <-> D-Glucose 1-phosphate + UDPgalactose  (cytosol)
   Genes: Aliivibrio_salmonicida_A_A25_bc69__testmultiplegenomes.RAST.CDS.4235

3. ATP D galactose 1 phosphotransferase, EC 2.7.1.6
   ATP + D-Galactose -> H+ + ADP + Alpha-D-Galactose 1-phosphate  (cytosol)
   Genes: Aliivibrio_salmonicida_A_A25_bc69__testmultiplegenomes.RAST.CDS.4236

4. UTP alpha D galactose 1 phosphate uridylyltransferase, EC 2.7.7.10
   UTP + Alpha-D-Galactose 1-phosphate -> Diphosphate + UDPgalactose  (cytosol)
   Genes: Aliivibrio_salmonicida_A_A25_bc69__testmultiplegenomes.RAST.CDS.4235

5. ATP D tagatose 6 phosphate 1 phosphotransferase, EC 2.7.1.11, 2.7.1.144, 2.7.1.56
   ATP + D-Tagatose 6-phosphate <-> H+ + ADP + D-Tagatose 1,6-biphosphate  (cytosol)
   Genes: Aliivibrio_salmonicida_A_A25_bc69__testmultiplegenomes.RAST.CDS.2623

6. N acetyl D galactosamine 6 phosphate amidohydrolase, EC 3.5.1.25
   H2O + N Acetyl D galactosamine 6 phosphate C8H16NO9P <-> Acetate + D Galactosamine 6 phosphate C6H14NO8P  (cytosol)
   Genes: Aliivibrio_salmonicida_A_A25_bc69__testmultiplegenomes.RAST.CDS.818 or Aliivibrio_salmonicida_A_A25_bc69__testmultiplegenomes.RAST.CDS.660 or Aliivibrio_salmonicida_A_A25_bc69__testmultiplegenomes.RAST.CDS.659

7. Protein Npai phosphohistidine sugar Npai phosphotransferase, EC 2.7.1.69
   nprsphis + Galactitol <-> Galactitol 1-phosphate + phis  (cytosol)
   Genes: Aliivibrio_salmonicida_A_A25_bc69__testmultiplegenomes.RAST.CDS.2865 or (Aliivibrio_salmonicida_A_A25_bc69__testmultiplegenomes.RAST.CDS.4115 or Aliivibrio_salmonicida_A_A25_bc69__testmultiplegenomes.RAST.CDS.3379)

Genes: Aliivibrio_salmonicida_A_A25_bc69__testmultiplegenomes.RAST.CDS.169, Aliivibrio_salmonicida_A_A25_bc69__testmultiplegenomes.RAST.CDS.4234, Aliivibrio_salmonicida_A_A25_bc69__testmultiplegenomes.RAST.CDS.4235, Aliivibrio_salmonicida_A_A25_bc69__testmultiplegenomes.RAST.CDS.4236, Aliivibrio_salmonicida_A_A25_bc69__testmultiplegenomes.RAST.CDS.2623, Aliivibrio_salmonicida_A_A25_bc69__testmultiplegenomes.RAST.CDS.818, Aliivibrio_salmonicida_A_A25_bc69__testmultiplegenomes.RAST.CDS.660, Aliivibrio_salmonicida_A_A25_bc69__testmultiplegenomes.RAST.CDS.659, Aliivibrio_salmonicida_A_A25_bc69__testmultiplegenomes.RAST.CDS.2865, Aliivibrio_salmonicida_A_A25_bc69__testmultiplegenomes.RAST.CDS.4115, Aliivibrio_salmonicida_A_A25_bc69__testmultiplegenomes.RAST.CDS.3379

Subsystem: Galactose metabolism